# Glycerolipid metabolism - Methylophilus sp. DW102
KEGG pathway medz00561
Organism: Methylophilus sp. DW102 (Prokaryotes > Bacteria > Betaproteobacteria > Methylophilus)
Projected from a reference pathway through KEGG orthologs, so not all of it need apply to this organism.
Only part of this genome's gene assignments is listed here.
Class: Metabolism > Lipid metabolism

## Reactions
- 1-Acyl-sn-glycerol 3-phosphate => Phosphatidate. Phosphatidate + CoA <=> 1-Acyl-sn-glycerol 3-phosphate + Acyl-CoA (R02241, EC 2.3.1.51). Catalysed by 1-acyl-sn-glycerol-3-phosphate acyltransferase: MTDW_05060.
- D-Glucose 1-phosphate => UDP-glucose. UTP + D-Glucose 1-phosphate <=> Diphosphate + UDP-glucose (R00289, EC 2.7.7.9). Catalysed by UTP---glucose-1-phosphate uridylyltransferase: MTDW_06010.
- Acyl phosphate + sn-Glycerol 3-phosphate => 1-Acyl-sn-glycerol 3-phosphate. Acyl phosphate + sn-Glycerol 3-phosphate <=> 1-Acyl-sn-glycerol 3-phosphate + Orthophosphate (R12241, EC 2.3.1.275). Catalysed by acyl phosphate:glycerol-3-phosphate acyltransferase: plsY (MTDW_03120).
- 1,2-Diacyl-sn-glycerol => Phosphatidate. ATP + 1,2-Diacyl-sn-glycerol <=> ADP + Phosphatidate (R02240, EC 2.7.1.107). Catalysed by diacylglycerol kinase (ATP): MTDW_01590.
- 1,2-Diacyl-sn-glycerol => 1,2-Diacyl-3-alpha-D-glucosyl-sn-glycerol. UDP-glucose + 1,2-Diacyl-sn-glycerol <=> UDP + 1,2-Diacyl-3-alpha-D-glucosyl-sn-glycerol (R10850, EC 2.4.1.337). Catalysed by 1,2-diacylglycerol 3-alpha-glucosyltransferase: MTDW_18130; 1,2-diacylglycerol 3-alpha-glucosyltransferase/glucuronosyltransferase: MTDW_17180.
- Glycerone => Glycerone phosphate. Phosphoenolpyruvate + Glycerone <=> Pyruvate + Glycerone phosphate (R01012, EC 2.7.1.121). Catalysed by phosphoenolpyruvate---glycerone phosphotransferase subunit DhaK: dhaK (MTDW_17910); phosphoenolpyruvate---glycerone phosphotransferase subunit DhaL: dhaL (MTDW_17900).
- Glycerol <=> D-Glyceraldehyde. Glycerol + NADP+ <=> D-Glyceraldehyde + NADPH + H+ (R01041, EC 1.1.1.2). Catalysed by alcohol dehydrogenase (NADP+): MTDW_05620.
- Acyl-[acyl-carrier protein] => Acyl phosphate. Acyl-[acyl-carrier protein] + Orthophosphate <=> Acyl phosphate + Acyl-carrier protein (R12240, EC 2.3.1.274). Catalysed by phosphate acyltransferase: plsX (MTDW_15280).
